Arnold2014_WT_cold_Loopless_100140 (HAHerrmann/FluxSamplingCol0Fum2): nucleotide metabolism
Organism: Arabidopsis thaliana
20 reactions and 21 genes.

1. adenylate kinase (AMPK_c), EC 2.7.4.3
   Adenosine triphosphate + Adenosine 5-phosphate → 2 Adenosine diphosphate  (cytosol)
   Genes: ADK or AT5G50370 or ADK1 Closed in the default model.

2. adenylate kinase (AMPK_h), EC 2.7.4.3
   Adenosine triphosphate + Adenosine 5-phosphate → 2 Adenosine diphosphate  (chloroplast)
   Genes: AT5G35170 or ADK or AMK2

3. Nucleoside-diphosphate kinase (GDPK_h), EC 2.7.4.6
   Guanosine diphosphate + Adenosine triphosphate → Adenosine diphosphate + Guanosine triphosphate + H+, proton  (chloroplast)
   Genes: 6*(NDPK1 or NDPK2)
   Evidence: PMID 18823588 Closed in the default model.

4. guanylate kinase (GMPK_c), EC 2.7.4.8
   Adenosine triphosphate + H+, proton + Guanosine 5-phosphate → Adenosine diphosphate + Guanosine diphosphate  (cytosol)
   Genes: GK-1 or AGK2

5. Ribonucleoside-diphosphate reductase (GDPR_c), EC 1.17.4.1
   Reduced thioredoxin + Guanosine diphosphate → H2O, water + 2-Deoxyguanosine 5-diphosphate + Oxidized thioredoxin  (cytosol)
   Genes: 2*(RNR1) and 2*(RNR2A or TSO2)

6. Nucleoside-triphosphatase (CTPP_c), EC 3.6.1.15
   H2O, water + Cytidine triphosphate → Orthophosphate + Cytidine diphosphate  (cytosol)
   Genes: APY1

7. Ribonucleoside-diphosphate reductase (CDPR_c), EC 1.17.4.1
   Reduced thioredoxin + Cytidine diphosphate → H2O, water + 2-Deoxycytidine 5-diphosphate + Oxidized thioredoxin  (cytosol)
   Genes: 2*(RNR1) and 2*(RNR2A or TSO2)

8. Deoxyuridine-triphosphatase (dUTPP_c), EC 3.6.1.23
   2-Deoxyuridine 5-triphosphate + H2O, water → 2-Deoxyuridine 5-monophosphate + Diphosphate, Pyrophosphate + 2 H+, proton  (cytosol)
   Genes: 3*(DUT1) Closed in the default model.

9. UMP/CMP kinase (NMPK_c), EC 2.7.4.14
   Adenosine triphosphate + H+, proton + Uridine 5-phosphate → Uridine diphosphate + Adenosine diphosphate  (cytosol)
   Genes: PYR6 Closed in the default model.

10. Ribonucleoside-diphosphate reductase (UDPR_c), EC 1.17.4.1
   Reduced thioredoxin + Uridine diphosphate → H2O, water + 2-Deoxyuridine 5-diphosphate + Oxidized thioredoxin  (cytosol)
   Genes: 2*(RNR1) and 2*(RNR2A or TSO2)

11. Nucleoside-diphosphate kinase (dUDPK_c), EC 2.7.4.6
   Adenosine triphosphate + 2-Deoxyuridine 5-diphosphate → Adenosine diphosphate + 2-Deoxyuridine 5-triphosphate  (cytosol)
   Genes: 6*(NDPK1 or NDPK2)
   Evidence: PMID 18823588

12. Nucleoside-diphosphate kinase (UDPK_c), EC 2.7.4.6
   Uridine diphosphate + Adenosine triphosphate → Uridine triphosphate + Adenosine diphosphate + H+, proton  (cytosol)
   Genes: 6*(NDPK1 or NDPK2)
   Evidence: PMID 18823588 Closed in the default model.

13. Ribonucleoside-diphosphate reductase (ADPR_c), EC 1.17.4.1
   Adenosine diphosphate + H+, proton + Reduced thioredoxin → 2-Deoxyadenosine 5-diphosphate + Oxidized thioredoxin + H2O, water  (cytosol)
   Genes: 2*(RNR1) and 2*(RNR2A or TSO2)

14. Nucleoside-diphosphate kinase (dADPK_c), EC 2.7.4.6
   2-Deoxyadenosine 5-diphosphate + Adenosine triphosphate → 2-Deoxyadenosine 5-triphosphate + Adenosine diphosphate  (cytosol)
   Genes: 6*(NDPK1 or NDPK2)
   Evidence: PMID 18823588

15. Thymidine monophosphate kinase (dTMPK_c), EC 2.7.4.9
   H+, proton + 2-Deoxythymidine 5-monophosphate + Adenosine triphosphate → 2-Deoxythymidine 5-diphosphate + Adenosine diphosphate  (cytosol)
   Genes: ZEU1 Closed in the default model.

16. Nucleoside-diphosphate kinase (dTDPK_c), EC 2.7.4.6
   2-Deoxythymidine 5-diphosphate + Adenosine triphosphate → 2-Deoxythymidine 5-triphosphate + Adenosine diphosphate  (cytosol)
   Genes: 6*(NDPK1 or NDPK2)
   Evidence: PMID 18823588 Closed in the default model.

17. Thymidylate synthase (dTMPS_c), EC 2.1.1.45
   2-Deoxyuridine 5-monophosphate + 5,10-Methylenetetrahydrofolate → Dihydrofolate + 2-Deoxythymidine 5-monophosphate  (cytosol)
   Genes: THY-1 or AT2G21550 Closed in the default model.

18. Nucleoside-diphosphate kinase (dCDPK_c), EC 2.7.4.6
   2-Deoxycytidine 5-diphosphate + Adenosine triphosphate → 2-Deoxycytidine 5-triphosphate + Adenosine diphosphate  (cytosol)
   Genes: 6*(NDPK1 or NDPK2)
   Evidence: PMID 18823588

19. Nucleoside-diphosphate kinase (dGDPK_c), EC 2.7.4.6
   Adenosine triphosphate + 2-Deoxyguanosine 5-diphosphate → 2-Deoxyguanosine 5-triphosphate + Adenosine diphosphate  (cytosol)
   Genes: 6*(NDPK1 or NDPK2)
   Evidence: PMID 18823588

20. Nucleoside-diphosphate kinase (GDPK_c), EC 2.7.4.6
   Adenosine triphosphate + Guanosine diphosphate → Guanosine triphosphate + H+, proton + Adenosine diphosphate  (cytosol)
   Genes: 6*(NDPK1 or NDPK2)
   Evidence: PMID 18823588

Genes: ADK, AT5G50370, ADK1, AT5G35170, AMK2, GK-1, AGK2, PYR6, APY1, 2*, RNR1, RNR2A, TSO2, 3*, DUT1, THY-1, AT2G21550, ZEU1, 6*, NDPK1, NDPK2